One subsystem of EMBL GEMs Peptoniphilus duerdenii ATCC BAA 1640, a genome-scale metabolic model of Peptoniphilus duerdenii ATCC BAA 1640: 20 reactions and 10 genes.
The model file names no subsystems; reactions are grouped by the subsystem or pathway that their identifiers have in BiGG, VMH, KEGG or MetaCyc, so a group may be only a fragment of its pathway.

reaction | equation | compartment | EC | gene rule | PMID
Cadmium (+2) transport in via permease (no H+) | Cadmium [periplasm] => Cadmium [cytosol] | several | - | WP_008901169.1 | -
Chloride transport out via proton antiport (2:1) (periplasm) | H+ [cytosol] + 2 Chloride [periplasm] => 2 Chloride [cytosol] + H+ [periplasm] | several | - | WP_008901123.1 | -
Copper transport in via permease (no H+) | Cu2+ [periplasm] => Cu2+ [cytosol] | several | - | WP_008901169.1 | -
Enterochelin Esterase | Enterochelin + 3 H2O => 3 2,3-dihydroxybenzoylserine + 3 H+ | cytosol | 3.1.1 | - | -
Magnesium (Mg+2) ABC transporter (ubtake, periplasm) | ATP [cytosol] + H2O [cytosol] + Magnesium [periplasm] => ADP [cytosol] + H+ [cytosol] + Magnesium [cytosol] + Phosphate [cytosol] | several | 3.6.3.2 | WP_008901594.1 or WP_008901690.1 | -
Manganese transport in via permease (no H+) | Mn2+ [periplasm] => Mn2+ [cytosol] | several | - | WP_008901169.1 | -
Nitrious oxide transport (diffusion) | Nitrous oxide [periplasm] <=> Nitrous oxide [cytosol] | several | - | none (spontaneous) | -
Sodium proton antiporter (H:NA is 1.5) (periplasm) | 2 Sodium [cytosol] + 3 H+ [periplasm] => 3 H+ [cytosol] + 2 Sodium [periplasm] | several | - | - | -
Ammonia reversible transport (periplasm) | Ammonium [periplasm] <=> Ammonium [cytosol] | several | - | none (spontaneous) | -
O2 transport via diffusion (periplasm) | O2 [periplasm] <=> O2 [cytosol] | several | - | none (spontaneous) | -
Cobalt (Co+2) transport out via proton antiport (periplasm) | Co2+ [cytosol] + H+ [periplasm] => H+ [cytosol] + Co2+ [periplasm] | several | - | - | -
Cobalt transport in via permease (no H+) | Co2+ [periplasm] => Co2+ [cytosol] | several | - | WP_008901169.1 | -
Iron (II) transport via ABC system (periplasm) | ATP [cytosol] + H2O [cytosol] + Fe2+ [periplasm] => ADP [cytosol] + Fe2+ [cytosol] + H+ [cytosol] + Phosphate [cytosol] | several | - | WP_008901415.1 or WP_008902700.1 | -
Iron (Fe+2) transport out via proton antiport (periplasm) | Fe2+ [cytosol] + H+ [periplasm] => H+ [cytosol] + Fe2+ [periplasm] | several | - | - | -
Iron (+2) transport in via permease (no H+) | Fe2+ [periplasm] => Fe2+ [cytosol] | several | - | WP_008901169.1 | -
Ferroxidase | 4 Fe2+ + 4 H+ + O2 => 4 Fe3+ + 2 H2O | periplasm | 1.16.3.1 | - | -
Potassium transport in via proton symport (periplasm) | H+ [periplasm] + Potassium [periplasm] => H+ [cytosol] + Potassium [cytosol] | several | - | WP_008901604.1 or WP_008902013.1 or (WP_008901604.1 and WP_008901605.1) | -
Potassium transport out via proton antiport (periplasm) | Potassium [cytosol] + H+ [periplasm] => H+ [cytosol] + Potassium [periplasm] | several | - | - | -
Zinc (Zn+2) ABC transporter, efflux (periplasm) | ATP [cytosol] + H2O [cytosol] + Zinc [cytosol] => ADP [cytosol] + H+ [cytosol] + Phosphate [cytosol] + Zinc [periplasm] | several | 3.6.3.5 | WP_008902631.1 | -
Zinc transport in via permease (no H+) | Zinc [periplasm] => Zinc [cytosol] | several | - | WP_008901169.1 | -

Genes: WP_008901169.1, WP_008901123.1, WP_008901415.1, WP_008902700.1, WP_008901604.1, WP_008902013.1, WP_008901605.1, WP_008901594.1, WP_008901690.1, WP_008902631.1

Subsystem: Inorganic Ion Transport and Metabolism